Cardiolipin Biosynthesis CL(i-14:0/i-15:0/i-19:0/i-15:0) (SMP0062865, PW063821)

Organism: Homo sapiens
Category: Disease

Description:
Cardiolipin (CL) is an important component of the inner mitochondrial membrane where it constitutes about 20% of the total lipid composition. It is essential for the optimal function of numerous enzymes that are involved in mitochondrial energy metabolism. (Wikipedia) Cardiolipin biosynthesis occurs mainly in the mitochondria, but there also exists an alternative synthesis route for CDP-diacylglycerol that takes place in the endoplasmic reticulum. This second route may supplement this pathway. All membrane-localized enzymes are coloured dark green in the image. First, dihydroxyacetone phosphate (or glycerone phosphate) from glycolysis is used by the cytosolic enzyme glycerol-3-phosphate dehydrogenase [NAD(+)] to synthesize sn-glycerol 3-phosphate. Second, the mitochondrial outer membrane enzyme glycerol-3-phosphate acyltransferase esterifies an acyl-group to the sn-1 position of sn-glycerol 3-phosphate to form 1-acyl-sn-glycerol 3-phosphate (lysophosphatidic acid or LPA). Third, the enzyme 1-acyl-sn-glycerol-3-phosphate acyltransferase converts LPA into phosphatidic acid (PA or 1,2-diacyl-sn-glycerol 3-phosphate) by esterifying an acyl-group to the sn-2 position of the glycerol backbone. PA is then transferred to the inner mitochondrial membrane to continue cardiolipin synthesis. Fourth, magnesium-dependent phosphatidate cytidylyltransferase catalyzes the conversion of PA into CDP-diacylglycerol. Fifth, CDP-diacylglycerol--glycerol-3-phosphate 3-phosphatidyltransferase synthesizes phosphatidylglycerophosphate (PGP). Sixth, phosphatidylglycerophosphatase and protein-tyrosine phosphatase dephosphorylates PGP to form phosphatidylglycerol (PG). Last, cardiolipin synthase catalyzes the synthesis of cardiolipin by transferring a phosphatidyl group from a second CDP-diacylglycerol to PG. It requires a divalent metal cation cofactor. Newly synthesized cardiolipins undergo remodeling, a process carried out by the enzyme tafazzin. A mutated tafazzin gene disrupts this post-synthetic remodeling and causes Barth syndrome (BTHS), an X-linked human disease (PMID: 16973164). BTHS patients seem to lack acyl specificity and consequently, many potential cardiolipin species can exist (PMID: 16226238).

Reactions:
1. NADH + Dihydroxyacetone phosphate + Hydrogen Ion => NAD + Glycerol 3-phosphate; catalysed by Glycerol-3-phosphate dehydrogenase [NAD(+)], cytoplasmic (GPD1)
2. Isotetradecanoyl-CoA + Glycerol 3-phosphate => Coenzyme A + LPA(i-14:0/0:0); catalysed by Glycerol-3-phosphate acyltransferase 1, mitochondrial (GPAM)
3. LPA(i-14:0/0:0) + Isopentadecanoyl-CoA => Coenzyme A + PA(i-14:0/i-15:0); catalysed by 1-acyl-sn-glycerol-3-phosphate acyltransferase epsilon (AGPAT5)
4. Cytidine triphosphate + PA(i-14:0/i-15:0) => CDP-DG(i-14:0/i-15:0) + Pyrophosphate; catalysed by Phosphatidate cytidylyltransferase 2 (CDS2); EC 2.7.7.41
5. CDP-DG(i-14:0/i-15:0) + Glycerol 3-phosphate => PGP(i-14:0/i-15:0) + Cytidine monophosphate; catalysed by CDP-diacylglycerol--glycerol-3-phosphate 3-phosphatidyltransferase, mitochondrial (PGS1); EC 2.7.8.5
6. PGP(i-14:0/i-15:0) + Water => PG(i-14:0/i-15:0) + Phosphate; catalysed by Phosphatidylglycerophosphatase and protein-tyrosine phosphatase 1 (PTPMT1)
7. PG(i-14:0/i-15:0) + CDP-DG(i-19:0/i-15:0) => Cytidine monophosphate + CL(i-14:0/i-15:0/i-19:0/i-15:0); catalysed by Cardiolipin synthase (CRLS1)

Linked pathways:
Glycolysis via Dihydroxyacetone phosphate

Proteins:
Phosphatidate cytidylyltransferase 2 (CDS2, O95674); Cardiolipin synthase (CRLS1, Q9UJA2); CDP-diacylglycerol--glycerol-3-phosphate 3-phosphatidyltransferase, mitochondrial (PGS1, Q32NB8); Glycerol-3-phosphate acyltransferase 1, mitochondrial (GPAM, Q9HCL2); Glycerol-3-phosphate dehydrogenase [NAD(+)], cytoplasmic (GPD1, P21695); Phosphatidylglycerophosphatase and protein-tyrosine phosphatase 1 (PTPMT1, Q8WUK0); 1-acyl-sn-glycerol-3-phosphate acyltransferase epsilon (AGPAT5, Q9NUQ2)

Metabolites:
CDP-DG(i-14:0/i-15:0); CDP-DG(i-19:0/i-15:0); CL(i-14:0/i-15:0/i-19:0/i-15:0); Coenzyme A; Cytidine monophosphate; Cytidine triphosphate; Dihydroxyacetone phosphate; Glycerol 3-phosphate; Hydrogen Ion; Isopentadecanoyl-CoA; Isotetradecanoyl-CoA; LPA(i-14:0/0:0); NAD; NADH; PA(i-14:0/i-15:0); PG(i-14:0/i-15:0); PGP(i-14:0/i-15:0); Phosphate; Pyrophosphate; Water

References:
PMID 16678169, PMID 21173190, PMID 22409430, PMID 18238778, PMID 16460752, PMID 24549054, PMID 7772607, PMID 14702039, PMID 17974005